Cardiolipin Biosynthesis CL(18:1(11Z)/22:5(4Z,7Z,10Z,13Z,16Z)/22:5(4Z,7Z,10Z,13Z,16Z)/18:1(11Z)) (SMP0094253, PW095274)

Organism: Rattus norvegicus
Category: Metabolic

Summary
Cardiolipin (CL) is an important component of the inner mitochondrial membrane where it constitutes about 20% of the total lipid composition. It is essential for the optimal function of numerous enzymes that are involved in mitochondrial energy metabolism (Wikipedia). Cardiolipin biosynthesis occurs mainly in the mitochondria, but there also exists an alternative synthesis route for CDP-diacylglycerol that takes place in the endoplasmic reticulum. This second route may supplement this pathway. All membrane-localized enzymes are coloured dark green in the image. First, dihydroxyacetone phosphate (or glycerone phosphate) from glycolysis is used by the cytosolic enzyme glycerol-3-phosphate dehydrogenase [NAD(+)] to synthesize sn-glycerol 3-phosphate. Second, the mitochondrial outer membrane enzyme glycerol-3-phosphate acyltransferase esterifies an acyl-group to the sn-1 position of sn-glycerol 3-phosphate to form 1-acyl-sn-glycerol 3-phosphate (lysophosphatidic acid or LPA). Third, the enzyme 1-acyl-sn-glycerol-3-phosphate acyltransferase converts LPA into phosphatidic acid (PA or 1,2-diacyl-sn-glycerol 3-phosphate) by esterifying an acyl-group to the sn-2 position of the glycerol backbone. PA is then transferred to the inner mitochondrial membrane to continue cardiolipin synthesis. Fourth, magnesium-dependent phosphatidate cytidylyltransferase catalyzes the conversion of PA into CDP-diacylglycerol. Fifth, CDP-diacylglycerol--glycerol-3-phosphate 3-phosphatidyltransferase synthesizes phosphatidylglycerophosphate (PGP). Sixth, phosphatidylglycerophosphatase and protein-tyrosine phosphatase dephosphorylates PGP to form phosphatidylglycerol (PG). Last, cardiolipin synthase catalyzes the synthesis of cardiolipin by transferring a phosphatidyl group from a second CDP-diacylglycerol to PG. It requires a divalent metal cation cofactor.

Reactions and transport
1. NADH + Dihydroxyacetone phosphate + Hydrogen Ion => NAD + Glycerol 3-phosphate; enzyme: Glycerol-3-phosphate dehydrogenase [NAD(+)], cytoplasmic (Gpd1l)
2. Glycerol 3-phosphate + cis-Vaccenoyl-CoA => Coenzyme A + LPA(18:1(11Z)/0:0); enzyme: Glycerol-3-phosphate acyltransferase 2, mitochondrial (Gpat2)
3. Osbondoyl-CoA + LPA(18:1(11Z)/0:0) => Coenzyme A + PA(18:1(11Z)/22:5(4Z,7Z,10Z,13Z,16Z)); enzyme: 1-acylglycerol-3-phosphate O-acyltransferase 1
4. Transport: PA(18:1(11Z)/22:5(4Z,7Z,10Z,13Z,16Z)) [Mitochondrial Outer Membrane] => PA(18:1(11Z)/22:5(4Z,7Z,10Z,13Z,16Z)) [Mitochondrial Inner Membrane]
5. Cytidine triphosphate + PA(18:1(11Z)/22:5(4Z,7Z,10Z,13Z,16Z)) => CDP-DG(18:1(11Z)/22:5(4Z,7Z,10Z,13Z,16Z)) + Pyrophosphate; enzyme: Phosphatidate cytidylyltransferase (Cds2); EC 2.7.7.41
6. CDP-DG(18:1(11Z)/22:5(4Z,7Z,10Z,13Z,16Z)) + Glycerol 3-phosphate => Cytidine monophosphate + PGP(18:1(11Z)/22:5(4Z,7Z,10Z,13Z,16Z)); enzyme: CDP-diacylglycerol--glycerol-3-phosphate 3-phosphatidyltransferase (Pgs1); EC 2.7.8.5
7. Water + PGP(18:1(11Z)/22:5(4Z,7Z,10Z,13Z,16Z)) => PG(18:1(11Z)/22:5(4Z,7Z,10Z,13Z,16Z)) + Phosphate; enzyme: Phosphatidylglycerophosphatase and protein-tyrosine phosphatase 1 (Ptpmt1)
8. PG(18:1(11Z)/22:5(4Z,7Z,10Z,13Z,16Z)) + CDP-DG(22:5(4Z,7Z,10Z,13Z,16Z)/18:1(11Z)) => Cytidine monophosphate + CL(18:1(11Z)/22:5(4Z,7Z,10Z,13Z,16Z)/22:5(4Z,7Z,10Z,13Z,16Z)/18:1(11Z)); enzyme: Cardiolipin synthase (CMP-forming) (Crls1)

Linked pathways
Glycolysis via Dihydroxyacetone phosphate

Proteins
Phosphatidate cytidylyltransferase (Cds2, G3V8W2); Phosphatidylglycerophosphatase and protein-tyrosine phosphatase 1 (Ptpmt1, G3V7B6); CDP-diacylglycerol--glycerol-3-phosphate 3-phosphatidyltransferase (Pgs1, D4A5W8); Cardiolipin synthase (CMP-forming) (Crls1, Q5U2V5); Glycerol-3-phosphate dehydrogenase [NAD(+)] (Gpd1l, D3ZAP9); Glycerol-3-phosphate acyltransferase 2, mitochondrial (Gpat2, D3ZI76); 1-acylglycerol-3-phosphate O-acyltransferase 1

Metabolites
CDP-DG(18:1(11Z)/22:5(4Z,7Z,10Z,13Z,16Z)); CDP-DG(22:5(4Z,7Z,10Z,13Z,16Z)/18:1(11Z)); CL(18:1(11Z)/22:5(4Z,7Z,10Z,13Z,16Z)/22:5(4Z,7Z,10Z,13Z,16Z)/18:1(11Z)); Coenzyme A; Cytidine monophosphate; Cytidine triphosphate; Dihydroxyacetone phosphate; Glycerol 3-phosphate; Hydrogen Ion; LPA(18:1(11Z)/0:0); NAD; NADH; Osbondoyl-CoA; PA(18:1(11Z)/22:5(4Z,7Z,10Z,13Z,16Z)); PG(18:1(11Z)/22:5(4Z,7Z,10Z,13Z,16Z)); PGP(18:1(11Z)/22:5(4Z,7Z,10Z,13Z,16Z)); Phosphate; Pyrophosphate; Water; cis-Vaccenoyl-CoA